Ubiquinone and other terpenoid-quinone biosynthesis in Acinetobacter baumannii ABNIH5
Subsystem of AGORA2 Acinetobacter baumannii ABNIH5, a genome-scale metabolic model of Acinetobacter baumannii ABNIH5, version 2.01. It holds 20 reactions and 8 genes.

reaction | equation | compartment | EC | gene rule | PMID
S-adenosylmethione:2-demthylmenaquinone methyltransferase (menaquinone 8) | 2-Demethylmenaquinone 8 + S-Adenosyl-L-methionine <-> S-Adenosyl-L-homocysteine + proton + Menaquinone 8 | cytosol | - | 1094469.3.1501.peg | -
3-demethylubiquinone-9 3-o-methyltransferase | S-Adenosyl-L-methionine + 2-Octaprenyl-3-methyl-5-hydroxy-6-methoxy-1,4-benzoquinone <-> S-Adenosyl-L-homocysteine + Ubiquinone-8 | cytosol | 2.1.1.64 | 1094469.3.2778_11.peg or 1094469.3.2778_11.peg | -
Chorismate pyruvate lyase | chorismate -> 4-hydroxybenzoate + Pyruvate | cytosol | 4.1.3.40 | 1094469.3.817_1.peg | -
Hydroxybenzoate octaprenyltransferase | 4-hydroxybenzoate + all-trans-Octaprenyl diphosphate -> 3-Octaprenyl-4-hydroxybenzoate + Diphosphate | cytosol | 2.5.1.39 | 1094469.3.818_4.peg | -
Octaprenyl-hydroxybenzoate decarboxylase | 3-Octaprenyl-4-hydroxybenzoate + proton -> 2-Octaprenylphenol + Carbon dioxide | cytosol | 4.1.1.- | 1094469.3.1498_7.peg | -
R04987 | 2-Octaprenylphenol + proton + Nicotinamide adenine dinucleotide phosphate - reduced + O2 -> 2-Octaprenyl-6-hydroxyphenol + Water + Nicotinamide adenine dinucleotide phosphate | cytosol | 1.14.13.- | 1094469.3.3499.peg | -
2-octaprenyl-6-hydroxyphenol methylase | 2-Octaprenyl-6-hydroxyphenol + S-Adenosyl-L-methionine -> 2-Octaprenyl-6-methoxyphenol + S-Adenosyl-L-homocysteine + proton | cytosol | 2.1.1.222, 2.1.1.64 | 1094469.3.2778_11.peg or 1094469.3.2778_11.peg | -
2-octaprenyl-6-methoxyphenol hydroxylase | 2-Octaprenyl-6-methoxyphenol + O2 -> 2-Octaprenyl-6-methoxy-1,4-benzoquinone + Water | cytosol | 1.14.13.- | 1094469.3.3500.peg | -
2-octaprenyl-6-methoxyphenol hydroxylase (anaerobic) | 2-Octaprenyl-6-methoxyphenol + 2 ATP + 3 Water + Nicotinamide adenine dinucleotide -> 2-Octaprenyl-6-methoxy-1,4-benzoquinol + 2 ADP + 3 proton + Nicotinamide adenine dinucleotide - reduced + 2 hydrogenphosphate | cytosol | 1.14.13.- | - | -
2-Octaprenyl-6-methoxy-benzoquinol methylase | 2-Octaprenyl-6-methoxy-1,4-benzoquinol + S-Adenosyl-L-methionine -> 2-Octaprenyl-3-methyl-6-methoxy- 1,4-benzoquinol + S-Adenosyl-L-homocysteine + proton | cytosol | 2.1.1.201 | - | -
2-Octaprenyl-3-methyl-6-methoxy-1,4-benzoquinol hydroxylase (anaerobic) | 2-Octaprenyl-3-methyl-6-methoxy- 1,4-benzoquinol + 2 ATP + 3 Water + Nicotinamide adenine dinucleotide -> 2-Octaprenyl-3-methyl-5-hydroxy-6-methoxy-1,4-benzoquinol + 2 ADP + 3 proton + Nicotinamide adenine dinucleotide - reduced + 2 hydrogenphosphate | cytosol | 1.14.13.- | - | -
3-Dimethylubiquinonol 3-methyltransferase | 2-Octaprenyl-3-methyl-5-hydroxy-6-methoxy-1,4-benzoquinol + S-Adenosyl-L-methionine -> S-Adenosyl-L-homocysteine + proton + Ubiquinol-8 | cytosol | 2.1.1.64 | - | -
2-Octaprenylphenol hydroxylase (anaerobic) | 2-Octaprenylphenol + 2 ATP + 3 Water + Nicotinamide adenine dinucleotide -> 2-Octaprenyl-6-hydroxyphenol + 2 ADP + 3 proton + Nicotinamide adenine dinucleotide - reduced + 2 hydrogenphosphate | cytosol | - | - | -
2 succinyl 6 hydroxy 2 4 cyclohexadiene 1 carboxylate synthase | 2-Oxoglutarate + proton + Isochorismate <-> 2-Succinyl-6-hydroxy-2,4-cyclohexadiene-1-carboxylate + Carbon dioxide + Pyruvate | cytosol | 4.2.99.20, 2.2.1.9 | - | -
O-succinylbenzoate-CoA synthase | 2-Succinyl-6-hydroxy-2,4-cyclohexadiene-1-carboxylate -> Water + o-Succinylbenzoate | cytosol | 4.2.1.- | - | -
o-succinylbenzoate-CoA ligase | ATP + Coenzyme A + o-Succinylbenzoate -> AMP + Diphosphate + O-Succinylbenzoyl-CoA | cytosol | 6.2.1.26 | - | -
naphthoate synthase | O-Succinylbenzoyl-CoA -> Coenzyme A + 1,4-Dihydroxy-2-naphthoate | cytosol | 4.1.3.36 | - | -
1,4-dihydroxy-2-naphthoate octaprenyltransferase | 1,4-Dihydroxy-2-naphthoate + proton + all-trans-Octaprenyl diphosphate -> 2-Demethylmenaquinol 8 + Carbon dioxide + Diphosphate | cytosol | 2.5.1.74 | - | -
S-adenosylmethione:2-demthylmenaquinole methyltransferase (menaquinone 8) | 2-Demethylmenaquinol 8 + S-Adenosyl-L-methionine -> S-Adenosyl-L-homocysteine + proton + Menaquinol 8 | cytosol | 2.1.1.163 | - | -
isochorismate synthase | chorismate <-> Isochorismate | cytosol | 5.4.99.6 | Acinetobacter_baumannii_ABNIH5__.RAST.CDS.3841 | -

Genes: 1094469.3.3500.peg, 1094469.3.1501.peg, 1094469.3.817_1.peg, 1094469.3.2778_11.peg, 1094469.3.818_4.peg, Acinetobacter_baumannii_ABNIH5__.RAST.CDS.3841, 1094469.3.3499.peg, 1094469.3.1498_7.peg